Nitrotoluene degradation in Campylobacter fetus subsp. testudinum Sp3
Subsystem of 1244529.3 (emmamglass/Bacterial_Pathogens_GENRE_Database), a genome-scale metabolic model of Campylobacter fetus subsp. testudinum Sp3. It holds 4 reactions and 7 genes.
The model file names no subsystems; reactions are grouped by the subsystem or pathway that their identifiers have in BiGG, VMH, KEGG or MetaCyc, so a group may be only a fragment of its pathway.
Identifiers like dvm:DvMF_3187 are KEGG genes, often of other species, which seem to stand in for this genome's matching genes.

- 2,4-Diamino-6-nitrotoluene <-> 2,4-Diamino-6-hydroxylaminotoluene in the cytosol. rxn07824 (EC 1.12.99.6, 1.2.7.1, 1.2.99.2), encoded by dvm:DvMF_3187 or dto:TOL2_C04240 or mel:Metbo_0485 or cni:Calni_0096 or azr:CJ010_23900.
- Trinitrotoluene + 2 NADPH + 2 H+ <-> 4-Hydroxylamino-2,6-dinitrotoluene + H2O + 2 NADP in the cytosol. rxn07804 (EC 1.-.-.-), encoded by srd:SD10_02380 or mpl:Mpal_1679.
- 2 NADH + 2 H+ + Trinitrotoluene <-> H2O + 2 NAD + 4-Hydroxylamino-2,6-dinitrotoluene in the cytosol. rxn07807 (EC 1.-.-.-), encoded by srd:SD10_02380 or mpl:Mpal_1679.
- 2 NADH + 2 H+ + Trinitrotoluene <-> 2-Hydroxylamino-4,6-dinitrotoluene + H2O + 2 NAD in the cytosol. rxn07832 (EC 1.-.-.-), encoded by srd:SD10_02380 or mpl:Mpal_1679.

Genes: dvm:DvMF_3187, dto:TOL2_C04240, mel:Metbo_0485, cni:Calni_0096, azr:CJ010_23900, srd:SD10_02380, mpl:Mpal_1679